Aminosugar metabolism in Bacteroides sp. D22
Subsystem of AGORA 1.03 Bacteroides sp. D22, a genome-scale metabolic model of Bacteroides sp. D22. It holds 17 reactions and 44 genes.

reaction | equation | compartment | EC | gene rule | PMID
ACNML: N-Acetylneuraminate lyase | N-acetylneuraminate -> N-acetyl-D-mannosamine + pyruvate | cytosol | 4.1.3.3 | 585544.3.peg.1297 or 585544.3.peg.1742 | -
ACGAM2E: N-Acetylglucosamine 2-Epimerase | N-acetyl-D-glucosamine <-> N-acetyl-D-mannosamine | cytosol | 5.1.3.8 | 585544.3.peg.1298 or 585544.3.peg.1741 or 585544.3.peg.428 | -
UAG2EMA: UDP-N-acetyl-D-glucosamine 2-epimerase (Hydrolysis) | H2O + UDP-N-acetyl-alpha-D-glucosamine(2-) <-> N-acetyl-D-mannosamine + H+ + UDP | cytosol | 3.2.1.183, 5.1.3.14, 5.1.3.7 | 585544.3.peg.1447 | -
AHEXASE3: Hexosaminidase | N,N-diacetylchitobiose + H2O <-> 2 N-acetyl-D-glucosamine | cytosol | 3.2.1.52 | (585544.3.peg.1092 and 585544.3.peg.1094 and 585544.3.peg.1095 and 585544.3.peg.1315 and 585544.3.peg.145 and 585544.3.peg.146 and 585544.3.peg.3778) or (585544.3.peg.1319 and 585544.3.peg.1320 and 585544.3.peg.2778) or 585544.3.peg.1907 or 585544.3.peg.2835 or (585544.3.peg.3302 and 585544.3.peg.4346) or 585544.3.peg.3483 or 585544.3.peg.4367 | -
ACGAMK: N-Acetylglucosamine Kinase | N-acetyl-D-glucosamine + ATP -> N-acetyl-D-glucosamine 6-phosphate(2-) + ADP + H+ | cytosol | 2.7.1.59 | - | -
AGDC: N-Acetylglucosamine-6-Phosphate Deacetylase | N-acetyl-D-glucosamine 6-phosphate(2-) + H2O -> acetate + D-Glucosamine 6-phosphate | cytosol | 3.5.1.25 | (585544.3.peg.1563 and 585544.3.peg.1564) or 585544.3.peg.2093 | -
G6PDA: Glucosamine-6-Phosphate Deaminase | D-Glucosamine 6-phosphate + H2O -> D-Fructose 6-phosphate + Ammonium | cytosol | 3.5.99.6 | (585544.3.peg.2092 and 585544.3.peg.4263) or 585544.3.peg.2582 | -
GF6PTA: Glutamine-Fructose-6-Phosphate Transaminase | D-Fructose 6-phosphate + L-glutamine -> D-Glucosamine 6-phosphate + L-glutamate(1-) | cytosol | 2.6.1.16 | 585544.3.peg.3353 | -
CDPGHL: CDPglucose 4,6-hydro-lyase | CDPglucose -> CDP-4-dehydro-6-deoxy-D-glucose + H2O | cytosol | - | 585544.3.peg.2194 | -
CMPSAS: CMP Sialic Acid Synthase | N-acetylneuraminate + CTP -> CMP-N-acetyl-beta-neuraminate(2-) + Diphosphate | cytosol | - | 585544.3.peg.1316 | -
UAGDP: UDP-N-Acetylglucosamine Diphosphorylase | N-Acetyl-D-glucosamine 1-phosphate + H+ + UTP -> Diphosphate + UDP-N-acetyl-alpha-D-glucosamine(2-) | cytosol | 2.7.7.23 | 585544.3.peg.3320 | -
UAG2E: UDP-N-acetylglucosamine 2-epimerase | UDP-N-acetyl-alpha-D-glucosamine(2-) <-> UDP-N-acetyl-D-mannosamine | cytosol | 5.1.3.14 | 585544.3.peg.1447 | -
UACMAMAT: beta-1,4-N-acetylmannosaminyltransferase | UDP-N-acetyl-D-mannosamine + Undecaprenyl diphospho N-acetyl-glucosamine <-> N-Acetyl-beta-D-mannosaminyl-1,4-N-acetyl-D- glucosaminyldiphosphoundecaprenol + H+ + UDP | cytosol | - | 585544.3.peg.4627 | -
UAG4E: UDP-N-Acetylglucosamine 4-Epimerase | UDP-N-acetyl-alpha-D-glucosamine(2-) <-> UDP-N-acetyl-D-galactosamine(2-) | cytosol | 5.1.3.2, 5.1.3.7 | 585544.3.peg.1400 or 585544.3.peg.1490 or 585544.3.peg.1506 or 585544.3.peg.1645 or 585544.3.peg.2193 or 585544.3.peg.3884 or 585544.3.peg.936 | -
UAGAAT: UDP-N-acetylglucosamine acyltransferase | (R)-3-Hydroxytetradecanoyl-[acyl-carrier protein] + UDP-N-acetyl-alpha-D-glucosamine(2-) <-> acyl carrier protein + UDP-3-O-(3-hydroxytetradecanoyl)-N-acetylglucosamine | cytosol | 2.3.1.129 | 585544.3.peg.2672 or 585544.3.peg.878 | -
UAGCVT_r: UDP-N-acetylglucosamine 1-carboxyvinyltransferase (EC 2.5.1.7) | Phosphoenolpyruvate + UDP-N-acetyl-alpha-D-glucosamine(2-) <-> phosphate + UDP-N-acetyl-3-O-(1-carboxyvinyl)-D-glucosamine | cytosol | 2.5.1.7 | 585544.3.peg.40 | -
UDPGALM: UDPgalactopyranose mutase | UDP-D-galactose(2-) -> UDP-D-galacto-1,4-furanose | cytosol | 5.4.99.9 | 585544.3.peg.1256 | -